Model Exported from COBRA Toolbox (hongzhonglu/yeast_GEM_multi_omics_analysis): Porphyrin and chlorophyll metabolism
Organism: Saccharomyces cerevisiae S288C
12 reactions and 15 genes.

1. 5-aminolevulinate synthase
   H+ + L-glycine + succinyl-CoA → 5-aminolevulinate + CO2 + CoA  (cytoplasm)
   Genes: HEM1

2. porphobilinogen synthase
   2 5-aminolevulinate → H+ + 2 H2O + porphobilinogen  (cytoplasm)
   Genes: HEM2

3. hydroxymethylbilane synthase
   H2O + 4 porphobilinogen → 4 ammonium + preuroporphyrinogen  (cytoplasm)
   Genes: HEM3

4. uroporphyrinogen-III synthase
   preuroporphyrinogen → H2O + uroporphyrinogen III  (cytoplasm)
   Genes: HEM4

5. uroporphyrinogen decarboxylase (uroporphyrinogen III)
   4 H+ + uroporphyrinogen III → 4 CO2 + coproporphyrinogen III  (cytoplasm)
   Genes: HEM12

6. coproporphyrinogen oxidase (O2 required)
   coproporphyrinogen III + 2 H+ + oxygen → 2 CO2 + 2 H2O + protoporphyrinogen  (cytoplasm)
   Genes: HEM13

7. protoporphyrinogen oxidase
   3 oxygen + 2 protoporphyrinogen → 6 H2O + 2 protoporphyrin  (cytoplasm)
   Genes: HEM14

8. ferrochelatase
   iron(2+) + protoporphyrin → ferroheme b + 2 H+  (cytoplasm)
   Genes: HEM15

9. Heme O synthase
   farnesyl diphosphate + ferroheme b + H2O → diphosphate + heme o  (cytoplasm)
   Genes: COX10

10. heme O monooxygenase
   heme o + NADH + oxygen → H2O + heme a + NAD  (cytoplasm)
   Genes: COX15 or (ARH1 and YAH1)

11. Cytochrome c apocytochrome-c-lyase
   Cytochrome c ⇌ ferroheme b + Apocytochrome c  (cytoplasm)
   Genes: CYC3 or CYT2
   Note: added after new annotation (PR #142) | MetaNetX ID curated (PR #220)

12. Fe(II):oxygen oxidoreductase; Fe2+:oxygen oxidoreductase
   4 H+ + 4 iron(2+) + oxygen ⇌ 2 H2O + 4 iron(3+)  (cytoplasm)
   Genes: YFH1
   Note: added after new annotation (PR #142)

Genes: HEM1, HEM13, HEM15, COX15, ARH1, YAH1, COX10, HEM3, HEM2, HEM14, HEM12, HEM4, CYC3, CYT2, YFH1